EMBL GEMs Actinomyces massiliensis 4401292: Lipopolysaccharide Biosynthesis / Recycling
Organism: Actinomyces massiliensis 4401292
18 reactions and 1 gene.
The model file names no subsystems; reactions are grouped by the subsystem or pathway that their identifiers have in BiGG, VMH, KEGG or MetaCyc, so a group may be only a fragment of its pathway.

1. 3-deoxy -D-manno-octulosonic -acid 8-phosphate synthase (KDOPS), EC 2.5.1.55
   D-Arabinose 5-phosphate + H2O + Phosphoenolpyruvate → 3-Deoxy-D-manno-octulosonate 8-phosphate + Phosphate  (cytosol)

2. 3-deoxy-manno-octulosonate-8-phosphatase (KDOPP), EC 3.1.3.45
   H2O + 3-Deoxy-D-manno-octulosonate 8-phosphate → 3-Deoxy-D-manno-2-octulosonate + Phosphate  (cytosol)

3. Galactosyltransferase LPS O antigen biosynthesis (OGLT)
   Undecaprenyl phosphate + UDPgalactose → UMP + Undecaprenyl-diphosphate-galactose  (cytosol)

4. Rhamnosyl transferase LPS O antigen biosynthesis (ORLT)
   DTDP-L-rhamnose + Undecaprenyl-diphosphate-galactose → DTDP + H+ + Undecaprenyl-diphosphate-galactose-rhamnose  (cytosol)

5. Mannosyl transferase LPS O antigen biosynthesis (OMLT)
   GDP-D-mannose + Undecaprenyl-diphosphate-galactose-rhamnose → GDP + H+ + Undecaprenyl-diphosphate-galactose-rhamnose-mannose  (cytosol)

6. Abequosyl transferase LPS O antigen biosynthesis (OALT)
   Undecaprenyl-diphosphate-galactose-rhamnose-mannose + CDP-abequose → CDP + H+ + Undecaprenyl diphosphate galactose-rhamnose-mannose-abequose  (cytosol)

7. UDP-N-acetylglucosamine acyltransferase (UAGAAT), EC 2.3.1.129
   (R)-3-Hydroxytetradecanoyl-[acyl-carrier protein] + UDP-N-acetyl-D-glucosamine ⇌ Acyl carrier protein + UDP-3-O-(3-hydroxytetradecanoyl)-N-acetylglucosamine  (cytosol)

8. UDP-3-O-acetylglucosamine deacetylase (UHGADA), EC 3.5.1.108
   H2O + UDP-3-O-(3-hydroxytetradecanoyl)-N-acetylglucosamine → Acetate + UDP-3-O-(3-hydroxytetradecanoyl)-D-glucosamine  (cytosol)

9. UDP-3-O-(3-hydroxymyristoyl)glucosamine acyltransferase (U23GAAT), EC 2.3.1.191
   (R)-3-Hydroxytetradecanoyl-[acyl-carrier protein] + UDP-3-O-(3-hydroxytetradecanoyl)-D-glucosamine → Acyl carrier protein + H+ + UDP-2,3-bis(3-hydroxytetradecanoyl)glucosamine  (cytosol)

10. Lipid A disaccaride synthase (LPADSS), EC 2.4.1.182
   2,3-Bis(3-hydroxytetradecanoyl)-beta-D-glucosaminyl 1-phosphate + UDP-2,3-bis(3-hydroxytetradecanoyl)glucosamine → H+ + Lipid A Disaccharide + UDP  (cytosol)

11. Tetraacyldisaccharide 4'kinase (TDSK), EC 2.7.1.130
   ATP + Lipid A Disaccharide → ADP + H+ + 2,3,2'3'-Tetrakis(beta-hydroxymyristoyl)-D-glucosaminyl-1,6-beta-D-glucosamine 1,4'-bisphosphate  (cytosol)

12. 3-deoxy-D-manno-octulosonic acid transferase (MOAT), EC 2.4.99.12
   CMP-3-deoxy-D-manno-octulosonate + 2,3,2'3'-Tetrakis(beta-hydroxymyristoyl)-D-glucosaminyl-1,6-beta-D-glucosamine 1,4'-bisphosphate → CMP + H+ + KDO-lipid IV(A)  (cytosol)

13. 3-deoxy-D-manno-octulosonic acid transferase (MOAT2), EC 2.4.99.13
   CMP-3-deoxy-D-manno-octulosonate + KDO-lipid IV(A) → CMP + H+ + KDO(2)-lipid IV(A)  (cytosol)

14. Endotoxin Synthesis (lauroyl transferase) (EDTXS1), EC 2.3.1.241
   Dodecanoyl-ACP (n-C12:0ACP) + KDO(2)-lipid IV(A) → Acyl carrier protein + KDO(2)-lipid IV(A) with laurate  (cytosol)

15. Endotoxin Synthesis (myristoyl transferase) (EDTXS2), EC 2.3.1.243
   KDO(2)-lipid IV(A) with laurate + Myristoyl-ACP (n-C14:0ACP) → Acyl carrier protein + KDO(2)-lipid (A)  (cytosol)

16. Lipid A transport via ABC system (periplasm) (LIPAabcpp)
   ATP [cytosol] + H2O [cytosol] + KDO(2)-lipid (A) [cytosol] → ADP [cytosol] + H+ [cytosol] + Phosphate [cytosol] + KDO(2)-lipid (A) [periplasm]
   Genes: WP_017195821.1

17. Lipid A transport via vector (periplasm to extracellular) (LIPAtex)
   KDO(2)-lipid (A) [periplasm] → KDO(2)-lipid (A) [extracellular space]

18. UDP-sugar hydrolase (USHD), EC 3.6.1.54
   H2O + UDP-2,3-bis(3-hydroxytetradecanoyl)glucosamine → 2 H+ + 2,3-Bis(3-hydroxytetradecanoyl)-beta-D-glucosaminyl 1-phosphate + UMP  (cytosol)